39496.16 (emmamglass/ProbioticsAndWomensHealth): One carbon pool by folate
Organism: Eubacterium ventriosum
14 reactions and 15 genes.
The model file names no subsystems; reactions are grouped by the subsystem or pathway that their identifiers have in BiGG, VMH, KEGG or MetaCyc, so a group may be only a fragment of its pathway.
Gene identifiers with a prefix, such as acel:acsn021_29120, appear to be sequence matches in KEGG and can belong to other species.

1. 5-Formyltetrahydrofolate Cyclo-Ligase, EC 6.3.3.2
   5-Formyltetrahydrofolate + ATP → ADP + Phosphate + 5-10-Methenyltetrahydrofolate  (cytosol)
   Genes: acel:acsn021_29120 or rum:CK1_06990

2. N2-Formyl-N1-(5-phospho-D-ribosyl)glycinamide formyltransferase, EC 2.1.2.2
   N-Formyl-GAR + 2 H+ + Tetrahydrofolate ⇌ 5-10-Methenyltetrahydrofolate + H2O + GAR  (cytosol)
   Genes: rto:RTO_05820

3. Methenyltetrahydrofolate Cyclohydrolase, EC 3.5.4.9
   H+ + 10-Formyltetrahydrofolate ⇌ H2O + 5-10-Methenyltetrahydrofolate  (cytosol)
   Genes: coo:CCU_25700

4. Methylenetetrahydrofolate Dehydrogenase (Nadp+), EC 1.5.1.5
   NADPH + 5-10-Methenyltetrahydrofolate ⇌ NADP + 5-10-Methylenetetrahydrofolate  (cytosol)
   Genes: coo:CCU_25700

5. 5-Methyltetrahydrofolate:Nad+ Oxidoreductase, EC 1.5.1.20
   5-10-Methylenetetrahydrofolate + NADH + H+ ⇌ 5-Methyltetrahydrofolate + NAD  (cytosol)
   Genes: gpa:GPA_07170 or hsd:SD1D_0249 or bbar:RHAL1_02630

6. 5,10-methylenetetrahydrofolate reductase (FADH)-(NADP), EC 1.5.1.20
   NADPH + H+ + 5-10-Methylenetetrahydrofolate ⇌ NADP + 5-Methyltetrahydrofolate  (cytosol)
   Genes: gpa:GPA_07170 or hsd:SD1D_0249 or bbar:RHAL1_02630

7. Formate--Tetrahydrofolate Ligase, EC 6.3.4.3
   Formate + Tetrahydrofolate + ATP ⇌ 10-Formyltetrahydrofolate + ADP + Phosphate  (cytosol)
   Genes: asac:ATHSA_0965 or cbol:CGC65_16825

8. 10-Formyltetrahydrofolate:L-methionyl-tRNA N-formyltransferase, EC 2.1.2.9
   L-Methionyl-tRNA + 10-Formyltetrahydrofolate ⇌ N-Formylmethionyl-tRNA + H+ + Tetrahydrofolate  (cytosol)
   Genes: esi:Exig_1926 or eat:EAT1b_2867 or srb:P148_SR1C001G0826 or bprl:CL2_24620

9. 5,6,7,8-Tetrahydrofolate:Nadp+ Oxidoreductase, EC 1.5.1.3
   Folate + 2 NADPH + 2 H+ ⇌ 2 NADP + Tetrahydrofolate  (cytosol)
   Genes: rum:CK1_00420 or aarg:Aargi30884_28250

10. 5,6,7,8-tetrahydrofolate:NADP+ oxidoreductase, EC 1.5.1.3
   NADP + Tetrahydrofolate ⇌ NADPH + H+ + Dihydrofolate  (cytosol)
   Genes: rum:CK1_00420 or aarg:Aargi30884_28250

11. Dihydrofolate:NAD+ oxidoreductase, EC 1.5.1.3
   NAD + Dihydrofolate ⇌ NADH + H+ + Folate  (cytosol)
   Genes: rum:CK1_00420 or aarg:Aargi30884_28250

12. 5,6,7,8-Tetrahydrofolate:NAD+ oxidoreductase, EC 1.5.1.3
   2 NAD + Tetrahydrofolate ⇌ 2 NADH + 2 H+ + Folate  (cytosol)
   Genes: rum:CK1_00420 or aarg:Aargi30884_28250

13. Dihydrofolate:NADP+ oxidoreductase, EC 1.5.1.3
   NADP + Dihydrofolate ⇌ NADPH + H+ + Folate  (cytosol)
   Genes: rum:CK1_00420 or aarg:Aargi30884_28250

14. 5,6,7,8-Tetrahydrofolate:NAD+ oxidoreductase, EC 1.5.1.3
   NADH + H+ + Dihydrofolate ⇌ NAD + Tetrahydrofolate  (cytosol)
   Genes: rum:CK1_00420 or aarg:Aargi30884_28250

Genes: asac:ATHSA_0965, cbol:CGC65_16825, esi:Exig_1926, eat:EAT1b_2867, srb:P148_SR1C001G0826, bprl:CL2_24620, gpa:GPA_07170, hsd:SD1D_0249, bbar:RHAL1_02630, rto:RTO_05820, acel:acsn021_29120, rum:CK1_06990, rum:CK1_00420, aarg:Aargi30884_28250, coo:CCU_25700